Histidine metabolism in Acinetobacter baumannii Naval 83
Subsystem of AGORA2 Acinetobacter baumannii Naval 83, a genome-scale metabolic model of Acinetobacter baumannii Naval 83, version 2.01. It holds 17 reactions and 23 genes.

1. ATP phosphoribosyltransferase, EC 2.4.2.17
   ATP + 5-Phospho-alpha-D-ribose 1-diphosphate -> Diphosphate + 1-(5-Phosphoribosyl)-ATP  (cytosol)
   Genes: 903909.3.1867_1.peg or 903909.3.207_2.peg

2. phosphoribosyl-ATP pyrophosphatase, EC 3.6.1.31
   H2O + 1-(5-Phosphoribosyl)-ATP -> H+ + Diphosphate + 1-(5-Phosphoribosyl)-AMP  (cytosol)
   Genes: 903909.3.2288_5_4.peg

3. phosphoribosyl-AMP cyclohydrolase, EC 3.5.4.19
   H2O + 1-(5-Phosphoribosyl)-AMP -> 1-(5-Phosphoribosyl)-5-[(5-phosphoribosylamino)methylideneamino]imidazole-4-carboxamide  (cytosol)
   Genes: 903909.3.2288_5_4.peg

4. 1-(5-phosphoribosyl)-5-[(5-phosphoribosylamino)methylideneamino)imidazole-4-carboxamide isomerase, EC 5.3.1.16
   1-(5-Phosphoribosyl)-5-[(5-phosphoribosylamino)methylideneamino]imidazole-4-carboxamide <-> 5-[(5-phospho-1-deoxyribulos-1-ylamino)methylideneamino]-1-(5-phosphoribosyl)imidazole-4-carboxamide  (cytosol)
   Genes: 903909.3.2554_6.peg

5. Imidazole-glycerol-3-phosphate synthase, EC 2.4.2.-
   L-glutamine + 5-[(5-phospho-1-deoxyribulos-1-ylamino)methylideneamino]-1-(5-phosphoribosyl)imidazole-4-carboxamide -> 5-Amino-1-(5-Phospho-D-ribosyl)imidazole-4-carboxamide + D-erythro-1-(Imidazol-4-yl)glycerol 3-phosphate + L-glutamate + H+  (cytosol)
   Genes: 903909.3.2557_7.peg

6. imidazoleglycerol-phosphate dehydratase, EC 4.2.1.19
   D-erythro-1-(Imidazol-4-yl)glycerol 3-phosphate -> H2O + 3-(Imidazol-4-yl)-2-oxopropyl phosphate  (cytosol)
   Genes: 903909.3.2558_8.peg

7. Histidinol-phosphate aminotransferase (EC 2.6.1.9)
   2-Oxoglutarate + L-Histidinol phosphate <-> L-glutamate + 3-(Imidazol-4-yl)-2-oxopropyl phosphate  (cytosol)
   Genes: 903909.3.1869_9.peg

8. histidinol-phosphatase, EC 3.1.3.15
   H2O + L-Histidinol phosphate -> L-Histidinol + phosphate  (cytosol)

9. histidinol dehydrogenase, EC 1.1.1.23
   H2O + L-Histidinol + 2 NAD+ -> 3 H+ + L-histidine + 2 NADH  (cytosol)
   Genes: 903909.3.1868_15.peg

10. Histidase, EC 4.3.1.3
   L-histidine -> Ammonium + Urocanate  (cytosol)
   Genes: ACINNAV83_RS05190

11. Urocanase, EC 4.2.1.49
   H2O + Urocanate -> 4-Imidazolone-5-propanoate  (cytosol)
   Genes: ACINNAV83_RS05195

12. Imidazolonepropionase, EC 3.5.2.7
   4-Imidazolone-5-propanoate + H2O -> N-Formimidoyl-L-glutamate + H+  (cytosol)
   Genes: ACINNAV83_RS05180

13. formimidoylglutamase, EC 3.5.3.8
   N-Formimidoyl-L-glutamate + H2O + H+ -> Formamide + L-glutamate  (cytosol)
   Genes: ACINNAV83_RS05175

14. L-histidinol:NAD+ oxidoreductase
   L-Histidinol + NAD+ <-> H+ + L-Histidinal + NADH  (cytosol)
   Genes: ACINNAV83_RS14225

15. L-histidinal:NAD+ oxidoreductase
   H2O + L-Histidinal + NAD+ -> 2 H+ + L-histidine + NADH  (cytosol)
   Genes: ACINNAV83_RS14225

16. Imidazole Acetaldeyde Dehydrogenase, EC 1.2.1.3
   H2O + imidazole-4-acetaldehyde + NAD+ -> 2 H+ + imidazol-4-ylacetate + NADH  (cytosol)
   Genes: ACINNAV83_RS13005 or ACINNAV83_RS15850 or ACINNAV83_RS06410 or ACINNAV83_RS19290 or ACINNAV83_RS23220 or ACINNAV83_RS23415 or ACINNAV83_RS22055

17. iad[c] amidohydrolase, EC 3.5.1.4
   H2O + Indole-3-acetamide -> indole-3-acetate + Ammonium  (cytosol)
   Genes: ACINNAV83_RS19170 or ACINNAV83_RS10575 or ACINNAV83_RS13710